# Other glycan degradation - Bifidobacterium animalis subsp. lactis AD011
KEGG pathway bla00511
Organism: Bifidobacterium animalis subsp. lactis AD011 (Prokaryotes > Bacteria > Actinomycetota > Bifidobacterium)
Derived from the reference map by orthology, which does not show that the pathway is active here.
Class: Metabolism > Glycan biosynthesis and metabolism

Genes:
  BLA_0256: beta-galactosidase P1 [K01190; EC 3.2.1.23]
  lacZ (BLA_0454): beta-galactosidase [K01190; EC 3.2.1.23]
  BLA_0043: glycoside hydrolase family 30 protein [K01201; EC 3.2.1.45]
  BLA_0619: glucosylceramidase precursor [K01201; EC 3.2.1.45]
